AGORA2 Escherichia coli O157 H7 str 1125: Vitamin B6 metabolism
Organism: Escherichia coli O157 H7 str 1125
14 reactions and 15 genes.

reaction | equation | compartment | EC | gene rule | PMID
E4PD: Erythrose 4-phosphate dehydrogenase | D-Erythrose 4-phosphate + H2O + NAD+ <-> 4-Phospho-D-erythronate + 2 H+ + NADH | cytosol | 1.2.1.72 | (ECF_RS15520 or ECF_RS09580) or ECF_RS13315 | -
PERD: Erythronate 4-phosphate (4per) dehydrogenase | 4-Phospho-D-erythronate + NAD+ <-> H+ + NADH + 2-Oxo-3-hydroxy-4-phosphobutanoate | cytosol | 1.1.1.290 | 997825.3.4588_3.peg | -
OHPBAT: O-Phospho-4-hydroxy-L-threonine:2-oxoglutarate aminotransferase | L-glutamate + 2-Oxo-3-hydroxy-4-phosphobutanoate <-> 2-Oxoglutarate + O-Phospho-4-hydroxy-L-threonine | cytosol | 2.6.1.52 | 997825.3.5143.peg | -
4HTHRS: 4-Hydroxy-L-threonine synthase | H2O + O-Phospho-4-hydroxy-L-threonine -> 4-Hydroxy-L-threonine + phosphate | cytosol | 4.2.3.1 | ECF_RS19815 | -
PHTHRDH: NAD-dependent threonine 4-phosphate dehydrogenase | NAD+ + O-Phospho-4-hydroxy-L-threonine <-> 2-Amino-3-oxo-4-phosphonooxybutyrate + H+ + NADH | cytosol | 1.1.1.262 | 997825.3.1100_6.peg | -
AMOPBHL: 4-hydroxythreonine-4-phosphate dehydrogenase | 2-Amino-3-oxo-4-phosphonooxybutyrate + H+ -> 3-Amino-2-oxopropyl phosphate + CO2 | cytosol | 1.1.1.262 | - | -
PDX5PSYN: pyridoxine 5-phosphate synthase | 3-Amino-2-oxopropyl phosphate + 1-deoxy-D-xylulose 5-phosphate -> 2 H2O + H+ + Pyridoxine 5-phosphate + phosphate | cytosol | 2.6.99.2 | 997825.3.4091.peg | -
PDX5PO: Pyridoxine 5-Phosphate Oxidase | O2 + Pyridoxine 5-phosphate -> Hydrogen peroxide + Pyridoxal 5-phosphate | cytosol | 1.4.3.5 | 997825.3.1983.peg | -
PYDXPP: Pyridoxal 5-Phosphate Phosphatase | H2O + Pyridoxal 5-phosphate -> phosphate + Pyridoxal | cytosol | 3.1.3.74 | 997825.3.519_16.peg | -
PYDXK: Pyridoxal Kinase | ATP + Pyridoxal -> ADP + H+ + Pyridoxal 5-phosphate | cytosol | 2.7.1.35 | 997825.3.1981_11.peg or 997825.3.3943_11.peg | -
PDX5PO2: pyridoxine 5-phosphate oxidase (anaerboic | NAD+ + Pyridoxine 5-phosphate -> H+ + NADH + Pyridoxal 5-phosphate | cytosol | 1.4.3.5 | - | -
PYDAMK: Pyridoxamine Kinase | ATP + Pyridoxamine -> ADP + H+ + Pyridoxamine 5-phosphate | cytosol | 2.7.1.35 | ECF_RS07715 or ECF_RS16220 | -
PYAM5POr: Pyridoxamine 5-Phosphate Oxidase | H2O + O2 + Pyridoxamine 5-phosphate -> Hydrogen peroxide + Ammonium + Pyridoxal 5-phosphate | cytosol | 1.4.3.5 | ECF_RS16210 | -
PYDXNK: Pyridoxine Kinase | ATP + Pyridoxine -> ADP + H+ + Pyridoxine 5-phosphate | cytosol | 2.7.1.35 | ECF_RS07715 or ECF_RS16220 | -